SRR9220267.asm1 (Gibbons-Lab/2021_microbiome_course_data): penicillin breakdown
Organism: an organism or community that the file does not name
3 reactions and 4 genes.
The model file names no subsystems; reactions are grouped by the subsystem or pathway that their identifiers have in BiGG, VMH, KEGG or MetaCyc, so a group may be only a fragment of its pathway.

- 6 Aminopenicillanic acid [extracellular space] ⇌ 6 Aminopenicillanic acid [periplasm]. 6 aminopenicillanic acid transport via outer membrane porin, encoded by k141_153_25 or k141_23_21 or k141_240_20 or k141_263_1.
- H2O + Penicillin G C16H18N2O4S ⇌ 6 Aminopenicillanic acid + Phenylacetic acid in the periplasm. Penicillin Amidase (EC 3.5.1.11), no gene assigned.
- Penicillin G C16H18N2O4S [extracellular space] ⇌ Penicillin G C16H18N2O4S [periplasm]. Penicillin transport via outer membrane porin, encoded by k141_153_25 or k141_23_21 or k141_240_20 or k141_263_1.

Genes: k141_153_25, k141_23_21, k141_240_20, k141_263_1